. (ModelSEED/MicrobiomeNotebooks): Glycine, serine and threonine metabolism
Organism: Bifidobacterium pseudocatenulatum DSM 20438 = JCM 1200 = LMG 10505
22 reactions and 25 genes.
The model file names no subsystems; reactions are grouped by the subsystem or pathway that their identifiers have in BiGG, VMH, KEGG or MetaCyc, so a group may be only a fragment of its pathway.

- ATP + L-Aspartate <-> ADP + 4-Phospho-L-aspartate in the cytosol. ATP:L-aspartate 4-phosphotransferase (EC 2.7.2.4), encoded by HGADJN_00745 or HGADJN_00750.
- NADPH + H+ + 4-Phospho-L-aspartate -> NADP + Phosphate + L-Aspartate4-semialdehyde in the cytosol. L-Aspartate-4-semialdehyde:NADP+ oxidoreductase (phosphorylating) (EC 1.2.1.11), encoded by HGADJN_00755.
- NAD + L-Homoserine <-> NADH + H+ + L-Aspartate4-semialdehyde in the cytosol. L-Homoserine:NAD+ oxidoreductase (EC 1.1.1.3), encoded by HGADJN_08035.
- NADP + L-Homoserine <-> NADPH + H+ + L-Aspartate4-semialdehyde in the cytosol. L-Homoserine:NADP+ oxidoreductase (EC 1.1.1.3), encoded by HGADJN_08035.
- ATP + L-Homoserine -> ADP + H+ + O-Phospho-L-homoserine in the cytosol. ATP:L-homoserine O-phosphotransferase (EC 2.7.1.39), encoded by HGADJN_01990 or HGADJN_08030.
- H2O + O-Phospho-L-homoserine -> Phosphate + L-Threonine in the cytosol. O-phospho-L-homoserine phosphate-lyase (adding water;L-threonine-forming) (EC 4.2.3.1, 4.2.99.2), encoded by HGADJN_05245.
- L-Threonine -> NH3 + 2-Oxobutyrate in the cytosol. L-threonine ammonia-lyase (2-oxobutanoate-forming) (EC 4.3.1.19), encoded by HGADJN_09220.
- L-Threonine <-> Glycine + Acetaldehyde in the cytosol. L-threonine acetaldehyde-lyase (glycine-forming) (EC 4.1.2.5), encoded by HGADJN_02995.
- H2O + Glycine + 5-10-Methylenetetrahydrofolate <-> L-Serine + Tetrahydrofolate in the cytosol. 5,10-Methylenetetrahydrofolate:glycine hydroxymethyltransferase (EC 2.1.2.1), encoded by HGADJN_05240.
- L-Serine -> NH3 + Pyruvate in the cytosol. L-serine ammonia-lyase (EC 4.2.1.13, 4.3.1.17, 4.3.1.19), encoded by HGADJN_09220 or (HGADJN_03770 and HGADJN_03770).
- L-Serine + Indoleglycerol phosphate -> H2O + L-Tryptophan + Glyceraldehyde3-phosphate in the cytosol. L-serine hydro-lyase [adding 1-C-(indol-3-yl)glycerol 3-phosphate; L-tryptophan and glyceraldehyde-3-phosphate-forming] (EC 4.2.1.20), encoded by HGADJN_05140 and HGADJN_05145.
- L-Serine + Homocysteine <-> H2O + (2R)-2-azaniumyl-4-{[(2R)-2-azaniumyl-2-carboxylatoethyl]sulfanyl}butanoate in the cytosol. L-serine hydro-lyase (adding homocysteine; L-cystathionine-forming) (EC 4.2.1.22), encoded by HGADJN_02710.
- Tetrahydrofolate + S-Aminomethyldihydrolipoylprotein -> NH3 + 5-10-Methylenetetrahydrofolate + Dihydrolipolprotein in the cytosol. S-aminomethyldihydrolipoylprotein:(6S)-tetrahydrofolate aminomethyltransferase (ammonia-forming) (EC 2.1.2.10), encoded by HGADJN_07555.
- NAD + Dihydrolipolprotein <-> NADH + H+ + Lipoylprotein in the cytosol. dihydrolipoylprotein:NAD+ oxidoreductase (EC 1.8.1.4), encoded by HGADJN_05490.
- L-Allothreonine <-> Glycine + Acetaldehyde in the cytosol. L-Allothreonine acetaldehyde-lyase (EC 4.1.2.48, 4.1.2.49, 4.1.2.5), encoded by HGADJN_02995.
- H2O + phosphoserine -> Phosphate + L-Serine in the cytosol. O-phospho-L-serine phosphohydrolase (EC 3.1.3.3), encoded by HGADJN_03100.
- H2O + Cystathionine -> NH3 + L-Cysteine + 2-Oxobutyrate in the cytosol. L-cystathionine cysteine-lyase (deaminating; 2-oxobutanoate-forming) (EC 4.4.1.1), encoded by HGADJN_02715 or HGADJN_02845.
- NAD + Choline <-> NADH + H+ + Betaine aldehyde in the cytosol. choline dehydrogenase (EC 1.1.1.1), encoded by HGADJN_01710 or HGADJN_02935.
- 2-Oxoglutarate + phosphoserine <-> L-Glutamate + 3-Phosphonooxypyruvate in the cytosol. 3-Phosphoserine:2-oxoglutarate aminotransferase (EC 2.6.1.52), encoded by HGADJN_02100.
- NAD + 3-Phosphoglycerate <-> NADH + H+ + 3-Phosphonooxypyruvate in the cytosol. 3-Phospho-D-glycerate:NAD+ 2-oxidoreductase (EC 1.1.1.95), encoded by HGADJN_01650 or HGADJN_06590.
- ATP + Glycerate -> ADP + H+ + 3-Phosphoglycerate in the cytosol. ATP:(R)-glycerate 3-phosphotransferase (EC 2.7.1.31), encoded by HGADJN_07065.
- H2O + 3-Phosphoglycerate -> Phosphate + Glycerate in the cytosol. D-Glycerate-3-phosphate phosphohydrolase (EC 3.1.3.38), no gene assigned.

Genes: HGADJN_09220, HGADJN_03770, HGADJN_05490, HGADJN_00745, HGADJN_00750, HGADJN_07065, HGADJN_05240, HGADJN_08035, HGADJN_00755, HGADJN_01990, HGADJN_08030, HGADJN_03100, HGADJN_05245, HGADJN_01650, HGADJN_06590, HGADJN_07555, HGADJN_02715, HGADJN_02845, HGADJN_02995, HGADJN_01710, HGADJN_02935, HGADJN_05140, HGADJN_05145, HGADJN_02100, HGADJN_02710